# Cardiolipin Biosynthesis CL(8:0/12:0/i-12:0/18:0) (SMP0227315)

Organism: Homo sapiens
Category: Metabolite Pathway / Metabolic

## Reactions among these elements
1. Dihydroxyacetone phosphate + NADH => Glycerol 3-phosphate + NAD; catalyst: Glycerol-3-phosphate dehydrogenase [NAD(+)], cytoplasmic (GPD1)
2. Octanoyl-CoA + Glycerol 3-phosphate => Coenzyme A + LysoPA(8:0/0:0); catalyst: Glycerol-3-phosphate acyltransferase (GPAM)
3. LysoPA(8:0/0:0) + Lauroyl-CoA => Coenzyme A + PA(8:0/12:0); catalyst: 1-Acyl-sn-glycerol-3-phosphate acyltransferase epsilon

## Proteins
Glycerol-3-phosphate dehydrogenase [NAD(+)], cytoplasmic (GPD1, P21695); 1-Acyl-sn-glycerol-3-phosphate acyltransferase epsilon (AGPAT5, Q9NUQ2); Phosphatidate cytidylyltransferase 2 (CDS2, O95674); CDP-diacylglycerol--glycerol-3-phosphate 3-phosphatidyltransferase, mitochondrial (PGS1, Q32NB8); Phosphatidylglycerophosphatase and protein-tyrosine phosphatase 1 (PTPMT1, Q8WUK0); Cardiolipin synthase (CRLS1, Q9UJA2); Glycerol-3-phosphate acyltransferase

## Genes in the diagram
GPAM

## Metabolites
Coenzyme A; Cytidine monophosphate; Cytidine triphosphate; Dihydroxyacetone phosphate; Glycerol 3-phosphate; Hydrogen Ion; Lauroyl-CoA; LysoPA(8:0/0:0); NAD; NADH; Octanoyl-CoA; PA(8:0/12:0); PG(16:0/16:0); Phosphate; Pyrophosphate; Water

## Description
Cardiolipin (CL) is an important component of the inner mitochondrial membrane where it constitutes about 20% of the total lipid composition. It is essential for the optimal function of numerous enzymes that are involved in mitochondrial energy metabolism (Wikipedia). Cardiolipin biosynthesis occurs mainly in the mitochondria, but there also exists an alternative synthesis route for CDP-diacylglycerol that takes place in the endoplasmic reticulum. This second route may supplement this pathway. All membrane-localized enzymes are coloured dark green in the image. First, dihydroxyacetone phosphate (or glycerone phosphate) from glycolysis is used by the cytosolic enzyme glycerol-3-phosphate dehydrogenase [NAD(+)] to synthesize sn-glycerol 3-phosphate. Second, the mitochondrial outer membrane enzyme glycerol-3-phosphate acyltransferase esterifies an acyl-group to the sn-1 position of sn-glycerol 3-phosphate to form 1-acyl-sn-glycerol 3-phosphate (lysophosphatidic acid or LPA). Third, the enzyme 1-acyl-sn-glycerol-3-phosphate acyltransferase converts LPA into phosphatidic acid (PA or 1,2-diacyl-sn-glycerol 3-phosphate) by esterifying an acyl-group to the sn-2 position of the glycerol backbone. PA is then transferred to the inner mitochondrial membrane to continue cardiolipin synthesis. Fourth, magnesium-dependent phosphatidate cytidylyltransferase catalyzes the conversion of PA into CDP-diacylglycerol. Fifth, CDP-diacylglycerol--glycerol-3-phosphate 3-phosphatidyltransferase synthesizes phosphatidylglycerophosphate (PGP). Sixth, phosphatidylglycerophosphatase and protein-tyrosine phosphatase dephosphorylates PGP to form phosphatidylglycerol (PG). Last, cardiolipin synthase catalyzes the synthesis of cardiolipin by transferring a phosphatidyl group from a second CDP-diacylglycerol to PG. It requires a divalent metal cation cofactor.

## References
PMID 16678169, PMID 21173190, PMID 22409430, PMID 16460752, PMID 24549054, PMID 7772607, PMID 14702039, PMID 17974005